A KEGG organism pathway
Organism: Mycobacterium tuberculosis KZN 605 (Prokaryotes > Bacteria > Actinomycetota > Mycobacterium)
The steps and any description are KEGG's general ones. This genome's genes are matched to them by orthology.

Reaction sequence 1 (genes listed for only part of it):
(1) L-Aspartate => 4-Phospho-L-aspartate. ATP + L-Aspartate <=> ADP + 4-Phospho-L-aspartate (R00480, EC 2.7.2.4). Catalysed by aspartate kinase: TBXG_003724.
(2) 4-Phospho-L-aspartate => L-Aspartate 4-semialdehyde. L-Aspartate 4-semialdehyde + Orthophosphate + NADP+ <=> 4-Phospho-L-aspartate + NADPH + H+ (R02291, EC 1.2.1.11). Catalysed by aspartate-semialdehyde dehydrogenase: TBXG_003723.
(3) L-Aspartate 4-semialdehyde => L-Homoserine. L-Homoserine + NAD+ <=> L-Aspartate 4-semialdehyde + NADH + H+ (R01773, EC 1.1.1.3). Catalysed by homoserine dehydrogenase: TBXG_002666. Alternatively: L-Homoserine + NADP+ <=> L-Aspartate 4-semialdehyde + NADPH + H+ (R01775, EC 1.1.1.3). Catalysed by homoserine dehydrogenase: TBXG_002666.
(4) L-Homoserine => O-Succinyl-L-homoserine. Succinyl-CoA + L-Homoserine <=> CoA + O-Succinyl-L-homoserine (R01777, EC 2.3.1.46). Catalysed by homoserine O-acetyltransferase/O-succinyltransferase: TBXG_003370.
(5) O-Succinyl-L-homoserine => L-Cystathionine. O-Succinyl-L-homoserine + L-Cysteine <=> L-Cystathionine + Succinate (R03260, EC 2.5.1.48). Catalysed by cystathionine gamma-synthase: TBXG_002888.
(6) From the product of step 3: L-Homoserine => O-Phospho-L-homoserine. ATP + L-Homoserine <=> ADP + O-Phospho-L-homoserine (R01771, EC 2.7.1.39). Catalysed by homoserine kinase: TBXG_002664.
(7) O-Phospho-L-homoserine => L-Cystathionine. Reaction R13363. No gene is listed for this step.
(8) L-Cystathionine => L-Homocysteine. L-Cystathionine + H2O <=> L-Homocysteine + Ammonia + Pyruvate (R01286, EC 4.4.1.13). Catalysed by cysteine-S-conjugate beta-lyase: TBXG_000075, TBXG_001673.
(9) L-Homocysteine => L-Methionine. 5-Methyltetrahydrofolate + L-Homocysteine <=> Tetrahydrofolate + L-Methionine (R00946, EC 2.1.1.13). Catalysed by 5-methyltetrahydrofolate--homocysteine methyltransferase: TBXG_001840.

Reaction sequence 2:
(1) 5-Phospho-alpha-D-ribose 1-diphosphate => 1-(5-Phospho-D-ribosyl)-ATP. 1-(5-Phospho-D-ribosyl)-ATP + Diphosphate <=> ATP + 5-Phospho-alpha-D-ribose 1-diphosphate (R01071, EC 2.4.2.17). Catalysed by ATP phosphoribosyltransferase: TBXG_001843.
(2) 1-(5-Phospho-D-ribosyl)-ATP => Phosphoribosyl-AMP. 1-(5-Phospho-D-ribosyl)-ATP + H2O <=> Phosphoribosyl-AMP + Diphosphate (R04035, EC 3.6.1.31). Catalysed by phosphoribosyl-ATP pyrophosphohydrolase: TBXG_001842.
(3) Phosphoribosyl-AMP => 5-(5-Phospho-D-ribosylaminoformimino)-1-(5-phosphoribosyl)-imidazole-4-carboxamide. Phosphoribosyl-AMP + H2O <=> 5-(5-Phospho-D-ribosylaminoformimino)-1-(5-phosphoribosyl)-imidazole-4-carboxamide (R04037, EC 3.5.4.19). Catalysed by phosphoribosyl-AMP cyclohydrolase: TBXG_002370.
(4) 5-(5-Phospho-D-ribosylaminoformimino)-1-(5-phosphoribosyl)-imidazole-4-carboxamide <=> N-(5'-Phospho-D-1'-ribulosylformimino)-5-amino-1-(5''-phospho-D-ribosyl)-4-imidazolecarboxamide (R04640, EC 5.3.1.16). Catalysed by phosphoribosyl isomerase A: TBXG_002373.
(5) N-(5'-Phospho-D-1'-ribulosylformimino)-5-amino-1-(5''-phospho-D-ribosyl)-4-imidazolecarboxamide => D-erythro-1-(Imidazol-4-yl)glycerol 3-phosphate. N-(5'-Phospho-D-1'-ribulosylformimino)-5-amino-1-(5''-phospho-D-ribosyl)-4-imidazolecarboxamide + L-Glutamine <=> D-erythro-1-(Imidazol-4-yl)glycerol 3-phosphate + 1-(5'-Phosphoribosyl)-5-amino-4-imidazolecarboxamide + L-Glutamate (R04558, EC 4.3.2.10). Catalysed by imidazole glycerol-phosphate synthase subunit HisF: TBXG_002371; imidazole glycerol-phosphate synthase subunit HisH: TBXG_002374.
(6) D-erythro-1-(Imidazol-4-yl)glycerol 3-phosphate => 3-(Imidazol-4-yl)-2-oxopropyl phosphate. D-erythro-1-(Imidazol-4-yl)glycerol 3-phosphate <=> 3-(Imidazol-4-yl)-2-oxopropyl phosphate + H2O (R03457, EC 4.2.1.19). Catalysed by imidazoleglycerol-phosphate dehydratase: TBXG_002375.
(7) 3-(Imidazol-4-yl)-2-oxopropyl phosphate => L-Histidinol phosphate. L-Histidinol phosphate + 2-Oxoglutarate <=> 3-(Imidazol-4-yl)-2-oxopropyl phosphate + L-Glutamate (R03243, EC 2.6.1.9). Catalysed by histidinol-phosphate aminotransferase: TBXG_001731, TBXG_002376, TBXG_003789.
(8) L-Histidinol phosphate => L-Histidinol. L-Histidinol phosphate + H2O <=> L-Histidinol + Orthophosphate (R03013, EC 3.1.3.15). Catalysed by histidinol-phosphatase: TBXG_003161.
(9) L-Histidinol => L-Histidinal. L-Histidinol + NAD+ <=> L-Histidinal + NADH + H+ (R03012, EC 1.1.1.23). Catalysed by histidinol dehydrogenase: TBXG_002377.
(10) L-Histidinal => L-Histidine. L-Histidinal + H2O + NAD+ <=> L-Histidine + NADH + H+ (R01163, EC 1.1.1.23). Catalysed by histidinol dehydrogenase: TBXG_002377.

Reaction sequence 3:
(1) Glycerone phosphate <=> D-Glyceraldehyde 3-phosphate. D-Glyceraldehyde 3-phosphate <=> Glycerone phosphate (R01015, EC 5.3.1.1). Catalysed by triosephosphate isomerase (TIM): TBXG_002523.
(2) D-Glyceraldehyde 3-phosphate <=> 3-Phospho-D-glyceroyl phosphate. D-Glyceraldehyde 3-phosphate + Orthophosphate + NAD+ <=> 3-Phospho-D-glyceroyl phosphate + NADH + H+ (R01061, EC 1.2.1.12). Catalysed by glyceraldehyde 3-phosphate dehydrogenase (phosphorylating): TBXG_002525.
(3) 3-Phospho-D-glyceroyl phosphate <=> 3-Phospho-D-glycerate. ATP + 3-Phospho-D-glycerate <=> ADP + 3-Phospho-D-glyceroyl phosphate (R01512, EC 2.7.2.3). Catalysed by phosphoglycerate kinase: TBXG_002524.
(4) 3-Phospho-D-glycerate <=> 2-Phospho-D-glycerate. 2-Phospho-D-glycerate <=> 3-Phospho-D-glycerate (R01518, EC 5.4.2.11). Catalysed by 2,3-bisphosphoglycerate-dependent phosphoglycerate mutase: TBXG_000490.
(5) 2-Phospho-D-glycerate <=> Phosphoenolpyruvate. 2-Phospho-D-glycerate <=> Phosphoenolpyruvate + H2O (R00658, EC 4.2.1.11). Catalysed by enolase 1/2/3: TBXG_002944.
(6) Phosphoenolpyruvate => Pyruvate. ATP + Pyruvate <=> ADP + Phosphoenolpyruvate (R00200, EC 2.7.1.40). Catalysed by pyruvate kinase: TBXG_002359.

Reaction sequence 4:
(1) L-Glutamate => N-Acetyl-L-glutamate. Acetyl-CoA + L-Glutamate <=> CoA + N-Acetyl-L-glutamate (R00259, EC 2.3.1.1). Catalysed by amino-acid N-acetyltransferase: TBXG_001218; glutamate N-acetyltransferase / amino-acid N-acetyltransferase: TBXG_002322; N-acetylglutamate synthase: TBXG_000427.
(2) N-Acetyl-L-glutamate => N-Acetyl-L-glutamate 5-phosphate. ATP + N-Acetyl-L-glutamate <=> ADP + N-Acetyl-L-glutamate 5-phosphate (R02649, EC 2.7.2.8). Catalysed by acetylglutamate kinase: TBXG_002321.
(3) N-Acetyl-L-glutamate 5-phosphate => N-Acetyl-L-glutamate 5-semialdehyde. N-Acetyl-L-glutamate 5-semialdehyde + Orthophosphate + NADP+ <=> N-Acetyl-L-glutamate 5-phosphate + NADPH + H+ (R03443, EC 1.2.1.38). Catalysed by N-acetyl-gamma-glutamyl-phosphate reductase: TBXG_002323.
(4) N-Acetyl-L-glutamate 5-semialdehyde => N-Acetylornithine. N-Acetylornithine + 2-Oxoglutarate <=> N-Acetyl-L-glutamate 5-semialdehyde + L-Glutamate (R02283, EC 2.6.1.11). Catalysed by acetylornithine/N-succinyldiaminopimelate aminotransferase: TBXG_002320.
(5) N-Acetylornithine => L-Ornithine. N-Acetylornithine + L-Glutamate <=> L-Ornithine + N-Acetyl-L-glutamate (R02282, EC 2.3.1.35). Catalysed by glutamate N-acetyltransferase / amino-acid N-acetyltransferase: TBXG_002322.

Reaction sequence 5:
(1) D-Fructose 6-phosphate + D-Glyceraldehyde 3-phosphate <=> D-Erythrose 4-phosphate + D-Xylulose 5-phosphate (R01067, EC 2.2.1.1). Catalysed by transketolase: TBXG_002512.
(2) D-Erythrose 4-phosphate + D-Fructose 6-phosphate <=> Sedoheptulose 7-phosphate + D-Glyceraldehyde 3-phosphate. Sedoheptulose 7-phosphate + D-Glyceraldehyde 3-phosphate <=> D-Erythrose 4-phosphate + D-Fructose 6-phosphate (R08575, EC 2.2.1.2). Catalysed by transaldolase: TBXG_002513.
(3) Sedoheptulose 7-phosphate + D-Glyceraldehyde 3-phosphate <=> D-Ribose 5-phosphate + D-Xylulose 5-phosphate (R01641, EC 2.2.1.1). Catalysed by transketolase: TBXG_002512.
(4) D-Xylulose 5-phosphate <=> D-Ribulose 5-phosphate. D-Ribulose 5-phosphate <=> D-Xylulose 5-phosphate (R01529, EC 5.1.3.1). Catalysed by ribulose-phosphate 3-epimerase: TBXG_002551.
(5) D-Ribulose 5-phosphate <=> D-Ribose 5-phosphate. D-Ribose 5-phosphate <=> D-Ribulose 5-phosphate (R01056, EC 5.3.1.6). Catalysed by ribose 5-phosphate isomerase B: TBXG_001494.

Reaction sequence 6:
(1) 3-Phospho-D-glycerate <=> 3-Phosphonooxypyruvate. 3-Phospho-D-glycerate + NAD+ <=> 3-Phosphonooxypyruvate + NADH + H+ (R01513, EC 1.1.1.95). Catalysed by D-3-phosphoglycerate dehydrogenase / 2-oxoglutarate reductase: TBXG_000735, TBXG_000964.
(2) 3-Phosphonooxypyruvate <=> O-Phospho-L-serine. O-Phospho-L-serine + 2-Oxoglutarate <=> 3-Phosphonooxypyruvate + L-Glutamate (R04173, EC 2.6.1.52). Catalysed by phosphoserine aminotransferase: TBXG_003085.
(3) O-Phospho-L-serine => L-Serine. O-Phospho-L-serine + H2O <=> L-Serine + Orthophosphate (R00582, EC 3.1.3.3). Catalysed by phosphoserine phosphatase: TBXG_000917.

Reaction sequence 7:
(1) Oxaloacetate + Acetyl-CoA => Citrate. Citrate + CoA <=> Acetyl-CoA + H2O + Oxaloacetate (R00351, EC 2.3.3.1, 2.3.3.5). Catalysed by citrate synthase: TBXG_002832, TBXG_003071, TBXG_003078.
(2) Citrate => Isocitrate. Citrate <=> cis-Aconitate + H2O (R01325, EC 4.2.1.3). Catalysed by aconitate hydratase: TBXG_002485. Then: Isocitrate <=> cis-Aconitate + H2O (R01900, EC 4.2.1.3). Catalysed by aconitate hydratase: TBXG_002485. Alternatively: Citrate <=> Isocitrate (R01324, EC 4.2.1.3). Catalysed by aconitate hydratase: TBXG_002485.
(3) Isocitrate => 2-Oxoglutarate. Isocitrate + NADP+ <=> Oxalosuccinate + NADPH + H+ (R01899, EC 1.1.1.42). Catalysed by isocitrate dehydrogenase: TBXG_000066, TBXG_003368. Then: Oxalosuccinate <=> 2-Oxoglutarate + CO2 (R00268, EC 1.1.1.42). Catalysed by isocitrate dehydrogenase: TBXG_000066, TBXG_003368. Alternatively: Isocitrate + NADP+ <=> 2-Oxoglutarate + CO2 + NADPH + H+ (R00267, EC 1.1.1.42). Catalysed by isocitrate dehydrogenase: TBXG_000066, TBXG_003368.

Reaction sequence 8:
(1) L-Glutamate => L-Glutamyl 5-phosphate. ATP + L-Glutamate <=> ADP + L-Glutamyl 5-phosphate (R00239, EC 2.7.2.11). Catalysed by glutamate 5-kinase: TBXG_001519.
(2) L-Glutamyl 5-phosphate => L-Glutamate 5-semialdehyde. L-Glutamate 5-semialdehyde + Orthophosphate + NADP+ <=> L-Glutamyl 5-phosphate + NADPH + H+ (R03313, EC 1.2.1.41). Catalysed by glutamate-5-semialdehyde dehydrogenase: TBXG_001533.
(3) L-Glutamate 5-semialdehyde => (S)-1-Pyrroline-5-carboxylate. L-Glutamate 5-semialdehyde <=> (S)-1-Pyrroline-5-carboxylate + H2O (R03314). Non-enzymatic.
(4) (S)-1-Pyrroline-5-carboxylate => L-Proline. L-Proline + NADP+ <=> (S)-1-Pyrroline-5-carboxylate + NADPH + H+ (R01251, EC 1.5.1.2). Catalysed by pyrroline-5-carboxylate reductase: TBXG_000502.

Reaction sequence 9:
(1) Carbamoyl phosphate + L-Ornithine => L-Citrulline. Carbamoyl phosphate + L-Ornithine <=> Orthophosphate + L-Citrulline (R01398, EC 2.1.3.3). Catalysed by ornithine carbamoyltransferase: TBXG_002319.
(2) L-Citrulline + L-Aspartate => N-(L-Arginino)succinate. ATP + L-Citrulline + L-Aspartate <=> AMP + Diphosphate + N-(L-Arginino)succinate (R01954, EC 6.3.4.5). Catalysed by argininosuccinate synthase: TBXG_002317.
(3) N-(L-Arginino)succinate => L-Arginine + Fumarate. N-(L-Arginino)succinate <=> Fumarate + L-Arginine (R01086, EC 4.3.2.1). Catalysed by argininosuccinate lyase: TBXG_002316.

Reaction sequence 10:
(1) L-Serine => O-Acetyl-L-serine. L-Serine + Acetyl-CoA <=> O-Acetyl-L-serine + CoA (R00586, EC 2.3.1.30). Catalysed by serine O-acetyltransferase: TBXG_001628.
(2) O-Acetyl-L-serine + Hydrogen sulfide => L-Cysteine. O-Acetyl-L-serine + Hydrogen sulfide <=> L-Cysteine + Acetate (R00897, EC 2.5.1.47). Catalysed by cysteine synthase: TBXG_003697.

Reaction sequence 11 (genes listed for only part of it):
(1) L-Aspartate => 4-Phospho-L-aspartate. Reaction R00480 (TBXG_003724), as in step 1 of reaction sequence 1.
(2) 4-Phospho-L-aspartate => L-Aspartate 4-semialdehyde. Reaction R02291 (TBXG_003723), as in step 2 of reaction sequence 1.
(3) L-Aspartate 4-semialdehyde => (2S,4S)-4-Hydroxy-2,3,4,5-tetrahydrodipicolinate. L-Aspartate 4-semialdehyde + Pyruvate <=> (2S,4S)-4-Hydroxy-2,3,4,5-tetrahydrodipicolinate + H2O (R10147, EC 4.3.3.7). Catalysed by 4-hydroxy-tetrahydrodipicolinate synthase: TBXG_001212.
(4) (2S,4S)-4-Hydroxy-2,3,4,5-tetrahydrodipicolinate => 2,3,4,5-Tetrahydrodipicolinate. 2,3,4,5-Tetrahydrodipicolinate + NAD+ + H2O <=> (2S,4S)-4-Hydroxy-2,3,4,5-tetrahydrodipicolinate + NADH + H+ (R04198, EC 1.17.1.8). Catalysed by 4-hydroxy-tetrahydrodipicolinate reductase: TBXG_001191. Alternatively: 2,3,4,5-Tetrahydrodipicolinate + NADP+ + H2O <=> (2S,4S)-4-Hydroxy-2,3,4,5-tetrahydrodipicolinate + NADPH + H+ (R04199, EC 1.17.1.8). Catalysed by 4-hydroxy-tetrahydrodipicolinate reductase: TBXG_001191.
(5) 2,3,4,5-Tetrahydrodipicolinate => N-Succinyl-2-L-amino-6-oxoheptanedioate. Succinyl-CoA + 2,3,4,5-Tetrahydrodipicolinate + H2O <=> CoA + N-Succinyl-2-L-amino-6-oxoheptanedioate (R04365, EC 2.3.1.117). Catalysed by 2,3,4,5-tetrahydropyridine-2,6-dicarboxylate N-succinyltransferase: TBXG_002761.
(6) N-Succinyl-2-L-amino-6-oxoheptanedioate => N-Succinyl-LL-2,6-diaminoheptanedioate. N-Succinyl-LL-2,6-diaminoheptanedioate + 2-Oxoglutarate <=> N-Succinyl-2-L-amino-6-oxoheptanedioate + L-Glutamate (R04475, EC 2.6.1.17). Catalysed by acetylornithine/N-succinyldiaminopimelate aminotransferase: TBXG_002320; N-succinyldiaminopimelate aminotransferase: TBXG_003111.
(7) N-Succinyl-LL-2,6-diaminoheptanedioate => LL-2,6-Diaminoheptanedioate. Reaction R02734. No gene is listed for this step.
(8) LL-2,6-Diaminoheptanedioate <=> meso-2,6-Diaminoheptanedioate (R02735, EC 5.1.1.7). Catalysed by diaminopimelate epimerase: TBXG_001240.
(9) meso-2,6-Diaminoheptanedioate => L-Lysine. meso-2,6-Diaminoheptanedioate <=> L-Lysine + CO2 (R00451, EC 4.1.1.20). Catalysed by diaminopimelate decarboxylase: TBXG_002667.

Reaction sequence 12 (genes listed for only part of it):
(1) Pyruvate => (S)-2-Acetolactate. (S)-2-Acetolactate + CO2 <=> 2 Pyruvate (R00226, EC 2.2.1.6). Catalysed by acetolactate synthase I/II/III large subunit: TBXG_000957, TBXG_003489, TBXG_003524; acetolactate synthase I/III small subunit: TBXG_000958.
(2) (S)-2-Acetolactate <=> 3-Hydroxy-3-methyl-2-oxobutanoic acid (R05071, EC 1.1.1.86). Catalysed by ketol-acid reductoisomerase: TBXG_000959.
(3) 3-Hydroxy-3-methyl-2-oxobutanoic acid => (R)-2,3-Dihydroxy-3-methylbutanoate. (R)-2,3-Dihydroxy-3-methylbutanoate + NADP+ <=> 3-Hydroxy-3-methyl-2-oxobutanoic acid + NADPH + H+ (R04440, EC 1.1.1.86). Catalysed by ketol-acid reductoisomerase: TBXG_000959.
Alternative to steps 2-3: (S)-2-Acetolactate => (R)-2,3-Dihydroxy-3-methylbutanoate. (R)-2,3-Dihydroxy-3-methylbutanoate + NADP+ <=> (S)-2-Acetolactate + NADPH + H+ (R04439, EC 1.1.1.86). Catalysed by ketol-acid reductoisomerase: TBXG_000959.
(4) (R)-2,3-Dihydroxy-3-methylbutanoate => 3-Methyl-2-oxobutanoic acid. (R)-2,3-Dihydroxy-3-methylbutanoate <=> 3-Methyl-2-oxobutanoic acid + H2O (R04441, EC 4.2.1.9). Catalysed by dihydroxy-acid dehydratase: TBXG_000191.
(5) 3-Methyl-2-oxobutanoic acid <=> L-Valine. Reaction R01214. No gene is listed for this step.
(6) New starting compound: 2-Oxobutanoate => (S)-2-Aceto-2-hydroxybutanoate. Pyruvate + 2-Oxobutanoate <=> (S)-2-Aceto-2-hydroxybutanoate + CO2 (R08648, EC 2.2.1.6). Catalysed by acetolactate synthase I/II/III large subunit: TBXG_000957, TBXG_003489, TBXG_003524; acetolactate synthase I/III small subunit: TBXG_000958.
(7) (S)-2-Aceto-2-hydroxybutanoate <=> (R)-3-Hydroxy-3-methyl-2-oxopentanoate (R05069, EC 1.1.1.86). Catalysed by ketol-acid reductoisomerase: TBXG_000959.
(8) (R)-3-Hydroxy-3-methyl-2-oxopentanoate => (R)-2,3-Dihydroxy-3-methylpentanoate. (R)-2,3-Dihydroxy-3-methylpentanoate + NADP+ <=> (R)-3-Hydroxy-3-methyl-2-oxopentanoate + NADPH + H+ (R05068, EC 1.1.1.86). Catalysed by ketol-acid reductoisomerase: TBXG_000959.
(9) (R)-2,3-Dihydroxy-3-methylpentanoate => (S)-3-Methyl-2-oxopentanoic acid. (R)-2,3-Dihydroxy-3-methylpentanoate <=> (S)-3-Methyl-2-oxopentanoic acid + H2O (R05070, EC 4.2.1.9). Catalysed by dihydroxy-acid dehydratase: TBXG_000191.
(10) (S)-3-Methyl-2-oxopentanoic acid <=> L-Isoleucine. Reaction R02199. No gene is listed for this step.

Reaction sequence 13 (genes listed for only part of it):
(1) Phosphoenolpyruvate + D-Erythrose 4-phosphate => 2-Dehydro-3-deoxy-D-arabino-heptonate 7-phosphate. Phosphoenolpyruvate + D-Erythrose 4-phosphate + H2O <=> 2-Dehydro-3-deoxy-D-arabino-heptonate 7-phosphate + Orthophosphate (R01826, EC 2.5.1.54). Catalysed by 3-deoxy-7-phosphoheptulonate synthase: TBXG_001786.
(2) 2-Dehydro-3-deoxy-D-arabino-heptonate 7-phosphate => 3-Dehydroquinate. 2-Dehydro-3-deoxy-D-arabino-heptonate 7-phosphate <=> 3-Dehydroquinate + Orthophosphate (R03083, EC 4.2.3.4). Catalysed by 3-dehydroquinate synthase: TBXG_001423.
(3) 3-Dehydroquinate => 3-Dehydroshikimate. 3-Dehydroquinate <=> 3-Dehydroshikimate + H2O (R03084, EC 4.2.1.10). Catalysed by 3-dehydroquinate dehydratase II: TBXG_001424.
(4) 3-Dehydroshikimate => Shikimate. Reaction R02413. No gene is listed for this step.
(5) Shikimate => Shikimate 3-phosphate. ATP + Shikimate <=> ADP + Shikimate 3-phosphate (R02412, EC 2.7.1.71). Catalysed by shikimate kinase: TBXG_001422.
(6) Shikimate 3-phosphate => 5-O-(1-Carboxyvinyl)-3-phosphoshikimate. Phosphoenolpyruvate + Shikimate 3-phosphate <=> Orthophosphate + 5-O-(1-Carboxyvinyl)-3-phosphoshikimate (R03460, EC 2.5.1.19). Catalysed by 3-phosphoshikimate 1-carboxyvinyltransferase: TBXG_003256.
(7) 5-O-(1-Carboxyvinyl)-3-phosphoshikimate => Chorismate. 5-O-(1-Carboxyvinyl)-3-phosphoshikimate <=> Chorismate + Orthophosphate (R01714, EC 4.2.3.5). Catalysed by chorismate synthase: TBXG_001421.

Reaction sequence 14:
(1) Chorismate => Anthranilate. Chorismate + Ammonia <=> Anthranilate + Pyruvate + H2O (R00985, EC 4.1.3.27). Catalysed by anthranilate synthase component I: TBXG_002367. Alternatively: Chorismate + L-Glutamine <=> Anthranilate + Pyruvate + L-Glutamate (R00986, EC 4.1.3.27). Catalysed by anthranilate synthase component I: TBXG_002367.
(2) Anthranilate => N-(5-Phospho-D-ribosyl)anthranilate. N-(5-Phospho-D-ribosyl)anthranilate + Diphosphate <=> Anthranilate + 5-Phospho-alpha-D-ribose 1-diphosphate (R01073, EC 2.4.2.18). Catalysed by anthranilate phosphoribosyltransferase: TBXG_001771.
(3) N-(5-Phospho-D-ribosyl)anthranilate <=> 1-(2-Carboxyphenylamino)-1-deoxy-D-ribulose 5-phosphate (R03509, EC 5.3.1.24). Catalysed by phosphoribosyl isomerase A: TBXG_002373.
(4) 1-(2-Carboxyphenylamino)-1-deoxy-D-ribulose 5-phosphate => Indoleglycerol phosphate. 1-(2-Carboxyphenylamino)-1-deoxy-D-ribulose 5-phosphate <=> Indoleglycerol phosphate + CO2 + H2O (R03508, EC 4.1.1.48). Catalysed by indole-3-glycerol phosphate synthase: TBXG_002365.
(5) Indoleglycerol phosphate => L-Tryptophan. L-Serine + Indoleglycerol phosphate <=> L-Tryptophan + D-Glyceraldehyde 3-phosphate + H2O (R02722, EC 4.2.1.20). Catalysed by tryptophan synthase alpha chain: TBXG_002363; tryptophan synthase beta chain: TBXG_002364.

Reaction sequence 15:
(1) Chorismate <=> Prephenate (R01715, EC 5.4.99.5). Catalysed by chorismate mutase: TBXG_002091, TBXG_003021.
(2) Prephenate => Phenylpyruvate. Prephenate <=> Phenylpyruvate + H2O + CO2 (R01373, EC 4.2.1.51). Catalysed by prephenate dehydratase: TBXG_003855.
(3) Phenylpyruvate => L-Phenylalanine. L-Phenylalanine + 2-Oxoglutarate <=> Phenylpyruvate + L-Glutamate (R00694, EC 2.6.1.9). Catalysed by histidinol-phosphate aminotransferase: TBXG_001731, TBXG_002376, TBXG_003789.

Reaction sequence 16:
(1) Chorismate => Prephenate. Reaction R01715 (TBXG_002091, TBXG_003021), as in step 1 of reaction sequence 15.
(2) Prephenate => 3-(4-Hydroxyphenyl)pyruvate. Prephenate + NAD+ <=> 3-(4-Hydroxyphenyl)pyruvate + CO2 + NADH + H+ (R01728, EC 1.3.1.12). Catalysed by prephenate dehydrogenase: TBXG_003769.
(3) 3-(4-Hydroxyphenyl)pyruvate => L-Tyrosine. L-Tyrosine + 2-Oxoglutarate <=> 3-(4-Hydroxyphenyl)pyruvate + L-Glutamate (R00734, EC 2.6.1.9). Catalysed by histidinol-phosphate aminotransferase: TBXG_001731, TBXG_002376, TBXG_003789.

Reaction sequence 17 (genes listed for only part of it):
(1) Pyruvate => (R)-2-Methylmalate. Reaction R07399. No gene is listed for this step.
(2) (R)-2-Methylmalate => 2-Methylmaleate. (R)-2-Methylmalate <=> 2-Methylmaleate + H2O (R03896, EC 4.2.1.35). Catalysed by 3-isopropylmalate/(R)-2-methylmalate dehydratase large subunit: TBXG_000972; 3-isopropylmalate/(R)-2-methylmalate dehydratase small subunit: TBXG_000973.
(3) 2-Methylmaleate => D-erythro-3-Methylmalate. 2-Methylmaleate + H2O <=> D-erythro-3-Methylmalate (R03898, EC 4.2.1.35). Catalysed by 3-isopropylmalate/(R)-2-methylmalate dehydratase large subunit: TBXG_000972; 3-isopropylmalate/(R)-2-methylmalate dehydratase small subunit: TBXG_000973.
(4) D-erythro-3-Methylmalate => 2-Oxobutanoate. 2-Oxobutanoate + CO2 + NADH + H+ <=> D-erythro-3-Methylmalate + NAD+ (R00994, EC 1.1.1.85). Catalysed by 3-isopropylmalate dehydrogenase: TBXG_000965.

Reaction sequence 18 (genes listed for only part of it):
(1) D-Ribulose 5-phosphate + Formaldehyde <=> D-arabino-Hex-3-ulose 6-phosphate. Reaction R05338. No gene is listed for this step.
(2) D-arabino-Hex-3-ulose 6-phosphate <=> D-Fructose 6-phosphate. Reaction R05339. No gene is listed for this step.
(3) D-Fructose 6-phosphate <=> D-Fructose 1,6-bisphosphate. ATP + D-Fructose 6-phosphate <=> ADP + D-Fructose 1,6-bisphosphate (R00756, EC 2.7.1.11). Catalysed by 6-phosphofructokinase 2: TBXG_001937; ATP-dependent phosphofructokinase / diphosphate-dependent phosphofructokinase: TBXG_000950.
(4) D-Fructose 1,6-bisphosphate <=> D-Glyceraldehyde 3-phosphate. D-Fructose 1,6-bisphosphate <=> Glycerone phosphate + D-Glyceraldehyde 3-phosphate (R01068, EC 4.1.2.13). Catalysed by fructose-bisphosphate aldolase, class II: TBXG_000365.

Further reactions:
L-Threonine => 2-Oxobutanoate. L-Threonine <=> 2-Oxobutanoate + Ammonia (R00996, EC 4.3.1.19). Catalysed by threonine dehydratase: TBXG_002400.
L-Methionine => S-Adenosyl-L-methionine. Orthophosphate + Diphosphate + S-Adenosyl-L-methionine <=> ATP + L-Methionine + H2O (R00177, EC 2.5.1.6). Catalysed by S-adenosylmethionine synthetase: TBXG_002568.
S-Adenosyl-L-homocysteine => S-Ribosyl-L-homocysteine. S-Adenosyl-L-homocysteine + H2O <=> S-Ribosyl-L-homocysteine + Adenine (R00194, EC 3.2.2.9). Catalysed by adenosylhomocysteine nucleosidase: TBXG_000092.
O-Phospho-L-homoserine => L-Threonine. O-Phospho-L-homoserine + H2O <=> L-Threonine + Orthophosphate (R01466, EC 4.2.3.1). Catalysed by threonine synthase: TBXG_002665.
L-Arogenate => L-Phenylalanine. L-Arogenate <=> L-Phenylalanine + H2O + CO2 (R00691, EC 4.2.1.51). Catalysed by prephenate dehydratase: TBXG_003855.
L-Serine + L-Homocysteine => L-Cystathionine. L-Serine + L-Homocysteine <=> L-Cystathionine + H2O (R01290, EC 4.2.1.22). Catalysed by cystathionine beta-synthase: TBXG_002890.
D-Ribose 5-phosphate => 5-Phospho-alpha-D-ribose 1-diphosphate. ATP + D-Ribose 5-phosphate <=> AMP + 5-Phospho-alpha-D-ribose 1-diphosphate (R01049, EC 2.7.6.1). Catalysed by ribose-phosphate pyrophosphokinase: TBXG_002950.
Pyruvate => Oxaloacetate. ATP + Pyruvate + HCO3- <=> ADP + Orthophosphate + Oxaloacetate (R00344, EC 6.4.1.1). Catalysed by pyruvate carboxylase: TBXG_000993.
3-Methyl-2-oxobutanoic acid => alpha-Isopropylmalate. alpha-Isopropylmalate + CoA <=> Acetyl-CoA + 3-Methyl-2-oxobutanoic acid + H2O (R01213, EC 2.3.3.13). Catalysed by 2-isopropylmalate synthase: TBXG_003725.
alpha-Isopropylmalate => (2R,3S)-3-Isopropylmalate. (2R,3S)-3-Isopropylmalate <=> alpha-Isopropylmalate (R10170, EC 4.2.1.33). Catalysed by 3-isopropylmalate/(R)-2-methylmalate dehydratase large subunit: TBXG_000972; 3-isopropylmalate/(R)-2-methylmalate dehydratase small subunit: TBXG_000973.
(2R,3S)-3-Isopropylmalate => 4-Methyl-2-oxopentanoate. (2R,3S)-3-Isopropylmalate + NAD+ <=> 4-Methyl-2-oxopentanoate + CO2 + NADH + H+ (R10052, EC 1.1.1.85). Catalysed by 3-isopropylmalate dehydrogenase: TBXG_000965.
L-Aspartate => L-Asparagine. ATP + L-Aspartate + L-Glutamine + H2O <=> AMP + Diphosphate + L-Asparagine + L-Glutamate (R00578, EC 6.3.5.4). Catalysed by asparagine synthase (glutamine-hydrolysing): TBXG_001762.
L-Glutamate => L-Glutamine. ATP + L-Glutamate + Ammonia <=> ADP + Orthophosphate + L-Glutamine (R00253, EC 6.3.1.2). Catalysed by glutamine synthetase: TBXG_001100, TBXG_001740, TBXG_001742, TBXG_002098.
L-Glutamine => L-Glutamate. 2 L-Glutamate + NADP+ <=> L-Glutamine + 2-Oxoglutarate + NADPH + H+ (R00114, EC 1.4.1.13). Catalysed by glutamate synthase (NADPH) large chain: TBXG_003879; glutamate synthase (NADPH) small chain: TBXG_003878.
Glycine <=> L-Serine. 5,10-Methylenetetrahydrofolate + Glycine + H2O <=> Tetrahydrofolate + L-Serine (R00945, EC 2.1.2.1). Catalysed by glycine hydroxymethyltransferase: TBXG_000070, TBXG_002871.
L-Serine => Pyruvate. L-Serine <=> Pyruvate + Ammonia (R00220, EC 4.3.1.17, 4.3.1.19). Catalysed by L-serine dehydratase: TBXG_000069; threonine dehydratase: TBXG_002400.
2-Oxoglutarate <=> L-Glutamate. L-Alanine + 2-Oxoglutarate <=> Pyruvate + L-Glutamate (R00258, EC 2.6.1.2). Catalysed by alanine-synthesizing transaminase: TBXG_000339.
(S)-1-Pyrroline-5-carboxylate => L-Proline. L-Proline + NAD+ <=> (S)-1-Pyrroline-5-carboxylate + NADH + H+ (R01248, EC 1.5.1.2). Catalysed by pyrroline-5-carboxylate reductase: TBXG_000502.
O-Phospho-L-serine => L-Cysteine. O-Phospho-L-serine + Hydrogen sulfide <=> L-Cysteine + Orthophosphate (R07274, EC 2.5.1.47). Catalysed by cysteine synthase: TBXG_003697.
L-Histidinol => L-Histidine. L-Histidinol + 2 NAD+ + H2O <=> L-Histidine + 2 NADH + 2 H+ (R01158, EC 1.1.1.23). Catalysed by histidinol dehydrogenase: TBXG_002377.

Name of this pathway: Biosynthesis of amino acids - Mycobacterium tuberculosis KZN 605
KEGG pathway mtz01230
Class: Pathway map

Modules complete in this genome:
Serine biosynthesis, glycerate-3P => serine (M00020)
Cysteine biosynthesis, serine => cysteine (M00021)
Histidine biosynthesis, PRPP => histidine (M00026)
Ornithine biosynthesis, glutamate => ornithine (M00028)
Citrate cycle, first carbon oxidation, oxaloacetate => 2-oxoglutarate (M00010)
Glycolysis, core module involving three-carbon compounds (M00002)
PRPP biosynthesis, ribose-5P => PRPP (M00005)
Pentose phosphate pathway, non-oxidative phase, fructose-6P => ribose-5P (M00007)
Proline biosynthesis, glutamate => proline (M00015)
Methionine biosynthesis, aspartate => homoserine => methionine (M00017)
Threonine biosynthesis, aspartate => homoserine => threonine (M00018)
Leucine biosynthesis, 2-oxoisovalerate => 2-oxoisocaproate (M00432)
Arginine biosynthesis, ornithine => arginine (M00844)
